Tyrosine metabolism in Lwoffella lincolnii
Subsystem of 90241.3 (emmamglass/ProbioticsAndWomensHealth), a genome-scale metabolic model of Lwoffella lincolnii. It holds 5 reactions and 4 genes.
The model file names no subsystems; reactions are grouped by the subsystem or pathway that their identifiers have in BiGG, VMH, KEGG or MetaCyc, so a group may be only a fragment of its pathway.
The model names genes by KEGG entries, such as pur:AOC03_08610. These are probably homologs, not this organism's own genes.

1. 3,4-Dihydroxy-L-Phenylalanine:Oxygen 4,5-Oxidoreductase (Recyclizing), EC 1.13.11.-, 1.13.11.29
   L-Dopa + O2 → 4-(L-Alanin-3-yl)-2-hydroxy-cis,cis-muconate 6-semialdehyde + H+  (cytosol)
   Genes: pur:AOC03_08610

2. 3-Fumarylpyruvate Fumarylhydrolase, EC 3.7.1.-, 3.7.1.20, 3.7.1.5
   3-Fumarylpyruvate + H2O → Pyruvate + H+ + Fumarate  (cytosol)
   Genes: salv:SALWKB2_1068

3. Homogentisate:oxygen 1,2-oxidoreductase (decyclizing), EC 1.13.11.5
   O2 + Homogentisate → 4-Maleylacetoacetate + H+  (cytosol)

4. Maleylacetoacetate Isomerase, Nucleus, EC 5.2.1.2
   4-Maleylacetoacetate ⇌ Fumarylacetoacetate  (cytosol)
   Genes: acal:BUM88_19250

5. 4-Fumarylacetoacetate fumarylhydrola, EC 3.7.1.2
   H2O + Fumarylacetoacetate → H+ + Fumarate + Acetoacetate  (cytosol)
   Genes: mbl:AAX09_09295